Pathway: Nitrogen metabolism - Endosymbiont of Acanthamoeba sp. UWC8
KEGG pathway eaa00910
Organism: Endosymbiont of Acanthamoeba sp. UWC8 (Prokaryotes > Bacteria > Alphaproteobacteria > unclassified Holosporaceae)
Genes are placed on KEGG's reference pathway by orthology. The organism may not use every step.
Class: Metabolism > Energy metabolism

Reactions:
- Ammonia => L-Glutamine. ATP + L-Glutamate + Ammonia <=> ADP + Orthophosphate + L-Glutamine (R00253, EC 6.3.1.2). Catalysed by glutamine synthetase: I862_01885, I862_06800.
- L-Glutamate <=> Ammonia. L-Glutamate + NAD+ + H2O <=> 2-Oxoglutarate + Ammonia + NADH + H+ (R00243, EC 1.4.1.2). Catalysed by glutamate dehydrogenase: I862_05140.
